One subsystem of 1208_or_mb1_mdr_rdr_dp_mb2_lib_bz_fix (JorgeAEP/JorgeEspejel_MasterThesis), a genome-scale metabolic model of an organism or community that the file does not name: 3 reactions and 2 genes.
The model file names no subsystems; reactions are grouped by the subsystem or pathway that their identifiers have in BiGG, VMH, KEGG or MetaCyc, so a group may be only a fragment of its pathway.

1. Menaquinol oxidase  71 protons
   2 H+ [cytosol] + Menaquinol 7 [cytosol] + 0.5 O2 [cytosol] => H2O [cytosol] + 2 H+ [extracellular space] + Menaquinone 7 [cytosol]
   Genes: GJPKOK_02391

2. FMN reductase  NADPH dependent
   FMN + H+ + NADPH => NADP+ + Flavin mononucleotide reduced  (cytosol)

3. Nitrate reductase
   2 H+ [cytosol] + Menaquinol 7 [cytosol] + Nitrate [cytosol] => H2O [cytosol] + 2 H+ [extracellular space] + Menaquinone 7 [cytosol] + Nitrite [cytosol]
   Genes: GJPKOK_02794

Genes: GJPKOK_02391, GJPKOK_02794

Subsystem: Membrane bioenergetics